Glutamate metabolism in an organism or community that the file does not name
Subsystem of Result_M_barkeri_iMG746 (ankueken/SCC), a genome-scale metabolic model of an organism or community that the file does not name. It holds 4 reactions and 6 genes.

1. arginine decarboxylase, EC 4.1.1.19
   L-Arginine + H => Agmatine + CO2  (cytosol)
   Genes: Mbar_A2039 or Mbar_A2492

2. carbamoyl phosphate synthase glutamine hydrolysing, EC 6.3.5.5
   2 ATP + L-Glutamine + H2O + Bicarbonate => 2 ADP + Carbamoyl-phosphate + L-Glutamate + 2 H + Phosphate  (cytosol)
   Genes: Mbar_A2374 and Mbar_A2375

3. glutamine fructose 6 phosphate transaminase, EC 2.6.1.16
   D-Fructose-6-phosphate + L-Glutamine => D-Glucosamine-6-phosphate + L-Glutamate  (cytosol)
   Genes: Mbar_A2022

4. glutamine phosphoribosyldiphosphate amidotransferase, EC 2.4.2.14
   L-Glutamine + H2O + 5-Phospho-alpha-D-ribose-1-diphosphate => L-Glutamate + Diphosphate + 5-Phospho-beta-D-ribosylamine  (cytosol)
   Genes: Mbar_A3498

Genes: Mbar_A2039, Mbar_A2492, Mbar_A2374, Mbar_A2375, Mbar_A2022, Mbar_A3498